Pseudomonas_mandelii (AuReMe/HoloInteract): methylaspartate cycle
Organism: Pseudomonas mandelii
7 reactions and 12 genes.

reaction | equation | compartment | EC | gene rule | PMID
CITSYN-RXN: 2-methylcitrate synthase | acetyl-CoA + H2O + oxaloacetate -> citrate + CoA + H+ | cytosol | - | (K3369_RS22900) or (K3369_RS21880) | -
FUMHYDR-RXN: class II fumarate hydratase | (S)-malate <-> fumarate + H2O | cytosol | - | (K3369_RS05270) or (K3369_RS09270) or (K3369_RS24770) | -
RXN-14971: succinate dehydrogenase iron-sulfur subunit | an electron-transfer quinone + succinate <-> an electron-transfer quinol + fumarate | cytosol | - | K3369_RS22880 | -
GLUTAMATE-DEHYDROGENASE-RXN: NAD-glutamate dehydrogenase | H2O + L-glutamate + NAD+ <-> 2-oxoglutarate + ammonium + NADH + H+ | cytosol | - | K3369_RS14210 | -
ISOCITDEH-RXN: isocitrate dehydrogenase (NADP+) | D-threo-isocitrate + NADP+ <-> 2-oxoglutarate + CO2 + NADPH | cytosol | - | (K3369_RS11430) or (K3369_RS11435) | -
METHYLMALONYL-COA-EPIM-RXN: methylmalonyl-CoA epimerase | (R)-methylmalonyl-CoA <-> (S)-methylmalonyl-CoA | cytosol | - | K3369_RS18455 | -
SUCCCOASYN-RXN: succinate--CoA ligase subunit alpha | succinate + CoA + ATP <-> succinyl-CoA + ADP + phosphate | cytosol | - | (K3369_RS22860) or (K3369_RS22855) | -

Genes: K3369_RS22900, K3369_RS21880, K3369_RS05270, K3369_RS09270, K3369_RS24770, K3369_RS14210, K3369_RS11430, K3369_RS11435, K3369_RS18455, K3369_RS22880, K3369_RS22860, K3369_RS22855